AGORA2 Acinetobacter baumannii Canada BC1: Transport, periplasmatic (part 1 of 2)
Organism: Acinetobacter baumannii Canada BC1
301 reactions.

reaction | equation | compartment | EC | gene rule | PMID
2HYOXPLACtex: 2-Hydroxyphenylacetate diffusion extracellular to periplasm | 2-Hydroxyphenylacetate [extracellular space] <=> 2-Hydroxyphenylacetate [periplasm] | several | - | - | -
2HYOXPLACt2rpp: 2-Hydroxyphenylacetate transport in via proton symport reversible, periplasmatic | 2-Hydroxyphenylacetate [periplasm] + H+ [periplasm] <=> 2-Hydroxyphenylacetate [cytosol] + H+ [cytosol] | several | - | - | -
4ABUTtex: 4-Aminobutanoate diffusion extracellular to periplasm | 4-Aminobutanoate [extracellular space] <=> 4-Aminobutanoate [periplasm] | several | - | - | -
ABUTt2rpp: Transport of 4-Aminobutyrate  via Proton Symport, Reversible, periplasmatic | 4-Aminobutanoate [periplasm] + H+ [periplasm] <=> 4-Aminobutanoate [cytosol] + H+ [cytosol] | several | - | - | -
4HPHACtex: 4-hydroxyphenylacetate diffusion extracellular to periplasm | 4-hydroxyphenylacetate [extracellular space] <=> 4-hydroxyphenylacetate [periplasm] | several | - | - | -
HPACt2rpp: hydroxyphenylacetate transport in via proton symporter, periplasmatic | 4-hydroxyphenylacetate [periplasm] + H+ [periplasm] <=> 4-hydroxyphenylacetate [cytosol] + H+ [cytosol] | several | - | - | -
7A_CZPtex: 7-Aminoclonazepam diffusion extracellular to periplasm | 7-Aminoclonazepam [extracellular space] <=> 7-Aminoclonazepam [periplasm] | several | - | - | -
t7ACZPpp: 7-Aminoclonazepam transport, reversible, hypothetical reaction, periplasmatic | 7-Aminoclonazepam [periplasm] <=> 7-Aminoclonazepam [cytosol] | several | - | - | -
ACACtex: acetoacetate diffusion extracellular to periplasm | Acetoacetate [extracellular space] <=> Acetoacetate [periplasm] | several | - | - | -
ACACt2pp: Acetoacetate Transport via Proton Symport, periplasmatic | Acetoacetate [periplasm] + H+ [periplasm] <=> Acetoacetate [cytosol] + H+ [cytosol] | several | - | - | -
ACALDtex: acetaldehyde diffusion extracellular to periplasm | Acetaldehyde [extracellular space] <=> Acetaldehyde [periplasm] | several | - | - | -
ACALDtpp: Acetaldehyde Reversible Transport, periplasmatic | Acetaldehyde [periplasm] <=> Acetaldehyde [cytosol] | several | - | - | -
ACGAMtex: N-acetyl-D-glucosamine diffusion extracellular to periplasm | N-acetyl-D-glucosamine [extracellular space] <=> N-acetyl-D-glucosamine [periplasm] | several | - | - | -
ACGAptspp: N-Acetyl-D-glucosamine transport via PEP:Pyr PTS, periplasmatic | N-acetyl-D-glucosamine [periplasm] + Phosphoenolpyruvate [cytosol] => N-acetyl-D-glucosamine 6-phosphate(2-) [cytosol] + Pyruvate [cytosol] | several | - | - | -
ACtex: acetate diffusion extracellular to periplasm | Acetate [extracellular space] <=> Acetate [periplasm] | several | - | - | -
ACtrpp: acetate transporter, periplasmatic | Acetate [periplasm] <=> Acetate [cytosol] | several | - | - | -
ADEtex: Adenine diffusion extracellular to periplasm | Adenine [extracellular space] <=> Adenine [periplasm] | several | - | - | -
AKGtex: 2-Oxoglutarate diffusion extracellular to periplasm | 2-Oxoglutarate [extracellular space] <=> 2-Oxoglutarate [periplasm] | several | - | - | -
AKGt2rpp: 2-oxoglutarate reversible transport via symport, periplasmatic | 2-Oxoglutarate [periplasm] + H+ [periplasm] <=> 2-Oxoglutarate [cytosol] + H+ [cytosol] | several | - | - | -
ALAASPtex: L-alanyl-L-aspartate diffusion extracellular to periplasm | L-alanyl-L-aspartate [extracellular space] <=> L-alanyl-L-aspartate [periplasm] | several | - | - | -
ALAASPabcpp: L-alanyl-L-aspartate transport via ABC system, periplasmatic | L-alanyl-L-aspartate [periplasm] + ATP [cytosol] + H2O [cytosol] => ADP [cytosol] + L-alanyl-L-aspartate [cytosol] + H+ [cytosol] + phosphate [cytosol] | several | - | - | -
ALAGLNtex: L-alanyl-L-glutamine diffusion extracellular to periplasm | L-alanyl-L-glutamine [extracellular space] <=> L-alanyl-L-glutamine [periplasm] | several | - | - | -
ALAGLNabcpp: L-alanyl-L-glutamine transport via ABC system, periplasmatic | L-alanyl-L-glutamine [periplasm] + ATP [cytosol] + H2O [cytosol] => ADP [cytosol] + L-alanyl-L-glutamine [cytosol] + H+ [cytosol] + phosphate [cytosol] | several | - | - | -
ALAGLUtex: L-alanyl-L-glutamate diffusion extracellular to periplasm | L-alanyl-L-glutamate [extracellular space] <=> L-alanyl-L-glutamate [periplasm] | several | - | - | -
ALAGLUabcpp: L-alanyl-L-glutamate transport via ABC system, periplasmatic | L-alanyl-L-glutamate [periplasm] + ATP [cytosol] + H2O [cytosol] => ADP [cytosol] + L-alanyl-L-glutamate [cytosol] + H+ [cytosol] + phosphate [cytosol] | several | - | - | -
ALAGLYtex: L-alanylglycine diffusion extracellular to periplasm | L-alanylglycine [extracellular space] <=> L-alanylglycine [periplasm] | several | - | - | -
ALAGLYabcpp: L-alanylglycine transport via ABC system, periplasmatic | L-alanylglycine [periplasm] + ATP [cytosol] + H2O [cytosol] => ADP [cytosol] + L-alanylglycine [cytosol] + H+ [cytosol] + phosphate [cytosol] | several | - | - | -
ALAHIStex: L-alanyl-L-histidine diffusion extracellular to periplasm | L-alanyl-L-histidine [extracellular space] <=> L-alanyl-L-histidine [periplasm] | several | - | - | -
ALAHISabcpp: L-alanyl-L-histidine transport via ABC system, periplasmatic | L-alanyl-L-histidine [periplasm] + ATP [cytosol] + H2O [cytosol] => ADP [cytosol] + L-alanyl-L-histidine [cytosol] + H+ [cytosol] + phosphate [cytosol] | several | - | - | -
ALALEUtex: L-alanyl-L-leucine diffusion extracellular to periplasm | L-alanyl-L-leucine [extracellular space] <=> L-alanyl-L-leucine [periplasm] | several | - | - | -
ALALEUabcpp: L-alanyl-L-leucine transport via ABC system, periplasmatic | L-alanyl-L-leucine [periplasm] + ATP [cytosol] + H2O [cytosol] => ADP [cytosol] + L-alanyl-L-leucine [cytosol] + H+ [cytosol] + phosphate [cytosol] | several | - | - | -
ALATHRtex: L-alanyl-L-threonine diffusion extracellular to periplasm | L-alanyl-L-threonine [extracellular space] <=> L-alanyl-L-threonine [periplasm] | several | - | - | -
ALATHRabcpp: L-alanyl-L-threonine transport via ABC system, periplasmatic | L-alanyl-L-threonine [periplasm] + ATP [cytosol] + H2O [cytosol] => ADP [cytosol] + L-alanyl-L-threonine [cytosol] + H+ [cytosol] + phosphate [cytosol] | several | - | - | -
ALA_Dtex: D-alanine diffusion extracellular to periplasm | D-alanine [extracellular space] <=> D-alanine [periplasm] | several | - | - | -
DALAt2rpp: D-Alanine Transport via Proton Symport, periplasmatic | D-alanine [periplasm] + H+ [periplasm] <=> D-alanine [cytosol] + H+ [cytosol] | several | - | - | -
ALA_Ltex: L-alanine diffusion extracellular to periplasm | L-alanine [extracellular space] <=> L-alanine [periplasm] | several | - | - | -
ALAPAT4tepp: Transport of Alanine via Pat4, periplasmatic | L-alanine [periplasm] <=> L-alanine [cytosol] | several | - | - | -
ALAt2pp: L-alanine transport in via proton symport, periplasmatic | L-alanine [periplasm] + H+ [periplasm] => L-alanine [cytosol] + H+ [cytosol] | several | - | - | -
ALAt4pp: Alanine-Sodium Symporter, periplasmatic | L-alanine [periplasm] + Sodium [periplasm] => L-alanine [cytosol] + Sodium [cytosol] | several | - | - | -
ALLTNtex: Allantoin diffusion extracellular to periplasm | Allantoin [extracellular space] <=> Allantoin [periplasm] | several | - | - | -
ALLTNt2rpp: Allatoin transport in via proton symport, periplasmatic | Allantoin [periplasm] + H+ [periplasm] <=> Allantoin [cytosol] + H+ [cytosol] | several | - | - | -
ANZPtex: 7-Amino Nitrozepam diffusion extracellular to periplasm | 7-Amino Nitrozepam [extracellular space] <=> 7-Amino Nitrozepam [periplasm] | several | - | - | -
tANZPpp: 7-Amino Nitrozepam transport, reversible, hypothetical reaction, periplasmatic | 7-Amino Nitrozepam [periplasm] <=> 7-Amino Nitrozepam [cytosol] | several | - | - | -
ARBTtex: Arbutin diffusion extracellular to periplasm | Arbutin [extracellular space] <=> Arbutin [periplasm] | several | - | - | -
ARBTptspp: arbutin transport via PEP:Pyr PTS, periplasmatic | Arbutin [periplasm] + Phosphoenolpyruvate [cytosol] => Arbutin 6-phosphate [cytosol] + Pyruvate [cytosol] | several | - | - | -
ARG_Ltex: L-arginine diffusion extracellular to periplasm | L-arginine [extracellular space] <=> L-arginine [periplasm] | several | - | - | -
ARGt2pp: L arginine transport in via proton symport, periplasmatic | L-arginine [periplasm] + H+ [periplasm] => L-arginine [cytosol] + H+ [cytosol] | several | - | - | -
r1667pp: Y+Lat2 Utilized Transport, periplasmatic | L-arginine [periplasm] + Ornithine [cytosol] <=> L-arginine [cytosol] + Ornithine [periplasm] | several | - | - | -
ORNabcpp: ornithine transport via ABC system, periplasmatic | ATP [cytosol] + H2O [cytosol] + Ornithine [periplasm] => ADP [cytosol] + H+ [cytosol] + Ornithine [cytosol] + phosphate [cytosol] | several | 3.6.3.21 | - | -
ORNtex: Ornithine diffusion extracellular to periplasm | Ornithine [extracellular space] <=> Ornithine [periplasm] | several | - | - | -
ASP_Ltex: L-aspartate diffusion extracellular to periplasm | L-aspartate [extracellular space] <=> L-aspartate [periplasm] | several | - | - | -
ASPabcpp: L-aspartate transport via ABC system, periplasmatic | L-aspartate [periplasm] + ATP [cytosol] + H2O [cytosol] => ADP [cytosol] + L-aspartate [cytosol] + H+ [cytosol] + phosphate [cytosol] | several | 3.6.3.21 | - | -
ASPt2rpp: L-aspartate reversible transport via proton symport, periplasmatic | L-aspartate [periplasm] + H+ [periplasm] <=> L-aspartate [cytosol] + H+ [cytosol] | several | - | - | -
ASPt2_2ipp: Aspartate transport via proton symport (2 H) irreversible, periplasmatic | L-aspartate [periplasm] + 2 H+ [periplasm] => L-aspartate [cytosol] + 2 H+ [cytosol] | several | - | - | -
BHBtex: (R)-3-hydroxybutyrate diffusion extracellular to periplasm | (R)-3-hydroxybutyrate [extracellular space] <=> (R)-3-hydroxybutyrate [periplasm] | several | - | - | -
BHBtppp: Transport of (R)-3-hydroxybutanoate [extraorganism-cytosol](passive), periplasmatic | (R)-3-hydroxybutyrate [periplasm] <=> (R)-3-hydroxybutyrate [cytosol] | several | - | - | -
BUTSO3tex: butanesulfonate diffusion extracellular to periplasm | butanesulfonate [extracellular space] <=> butanesulfonate [periplasm] | several | - | - | -
BUTSO3abcpp: butanesulfonate transport via ABC system, periplasmatic | ATP [cytosol] + butanesulfonate [periplasm] + H2O [cytosol] => ADP [cytosol] + butanesulfonate [cytosol] + H+ [cytosol] + phosphate [cytosol] | several | - | - | -
BUTtex: butyrate diffusion extracellular to periplasm | Butyrate [extracellular space] <=> Butyrate [periplasm] | several | - | - | -
BUTt2rpp: Butyrate Transport via Proton Symport, Reversible, periplasmatic | Butyrate [periplasm] + H+ [periplasm] <=> Butyrate [cytosol] + H+ [cytosol] | several | - | - | -
CA2tex: calcium(2+) diffusion extracellular to periplasm | calcium(2+) [extracellular space] <=> calcium(2+) [periplasm] | several | 3.6.3.8 | - | -
CAt4ipp: Calcium transport via proton antiport, irreversible, periplasmatic | calcium(2+) [periplasm] + H+ [cytosol] => calcium(2+) [cytosol] + H+ [periplasm] | several | - | - | -
CD2abc1pp: cadmium transport out via ABC system, periplasmatic | ATP [cytosol] + Cadmium [cytosol] + H2O [cytosol] => ADP [cytosol] + Cadmium [periplasm] + H+ [cytosol] + phosphate [cytosol] | several | - | - | -
CD2t6rpp: cadmium transport out via antiport, reversible, periplasmatic | Cadmium [cytosol] + H+ [periplasm] + potassium [periplasm] <=> Cadmium [periplasm] + H+ [cytosol] + potassium [cytosol] | several | - | - | -
CD2tex: Cadmium diffusion extracellular to periplasm | Cadmium [extracellular space] <=> Cadmium [periplasm] | several | - | - | -
Kt1rpp: potassium transport via uniport reversible (facilitated diffusion), periplasmatic | potassium [periplasm] <=> potassium [cytosol] | several | - | - | -
Kt3pp: potassium proton antiporter irreversible, periplasmatic | H+ [periplasm] + potassium [cytosol] => H+ [cytosol] + potassium [periplasm] | several | - | - | -
Ktex: potassium diffusion extracellular to periplasm | potassium [extracellular space] <=> potassium [periplasm] | several | - | - | -
ZN2t4pp: ZN2t4, periplasmatic | H+ [periplasm] + potassium [periplasm] + Zinc [cytosol] <=> H+ [cytosol] + potassium [cytosol] + Zinc [periplasm] | several | - | - | -
ZN2tex: Zinc diffusion extracellular to periplasm | Zinc [extracellular space] <=> Zinc [periplasm] | several | - | - | -
ZNabcpp: zinc transport via ABC system, periplasmatic | ATP [cytosol] + H2O [cytosol] + Zinc [periplasm] => ADP [cytosol] + H+ [cytosol] + phosphate [cytosol] + Zinc [cytosol] | several | 3.6.3.5 | - | -
CGLYtex: L-cysteinylglycine diffusion extracellular to periplasm | L-cysteinylglycine [extracellular space] <=> L-cysteinylglycine [periplasm] | several | - | - | -
CGLYabcpp: L-cysteinylglycine transport via ABC system, periplasmatic | ATP [cytosol] + L-cysteinylglycine [periplasm] + H2O [cytosol] => ADP [cytosol] + L-cysteinylglycine [cytosol] + H+ [cytosol] + phosphate [cytosol] | several | - | - | -
CHLPHNCLtex: Chloramphenicol diffusion extracellular to periplasm | Chloramphenicol [extracellular space] <=> Chloramphenicol [periplasm] | several | - | - | -
tCAPpp: Chloramphenicol transport, reversible, hypothetical reaction, periplasmatic | Chloramphenicol [periplasm] <=> Chloramphenicol [cytosol] | several | - | - | -
CHOLtex: Choline diffusion extracellular to periplasm | Choline [extracellular space] <=> Choline [periplasm] | several | - | - | -
CHLt2rpp: choline transport via proton symport, reversible, periplasmatic | Choline [periplasm] + H+ [periplasm] <=> Choline [cytosol] + H+ [cytosol] | several | - | - | -
CLtex: Chloride diffusion extracellular to periplasm | Chloride [extracellular space] <=> Chloride [periplasm] | several | - | - | -
r2137pp: Major Facilitator(MFS) TCDB:2.A.1.14.6, periplasmatic | Chloride [periplasm] <=> Chloride [cytosol] | several | - | - | -
CO2tex: carbon dioxide diffusion extracellular to periplasm | CO2 [extracellular space] <=> CO2 [periplasm] | several | - | - | -
CO2tpp: CO2 Transporter via Diffusion, periplasmatic | CO2 [periplasm] <=> CO2 [cytosol] | several | - | - | -
COBALT2tex: Co2+ diffusion extracellular to periplasm | Co2+ [extracellular space] <=> Co2+ [periplasm] | several | - | - | -
COBALTt5pp: cobalt transport in/out via permease (no H+), periplasmatic | Co2+ [cytosol] <=> Co2+ [periplasm] | several | - | - | -
CSNtex: cytosine diffusion extracellular to periplasm | cytosine [extracellular space] <=> cytosine [periplasm] | several | - | - | -
CSNt2pp: cytosine transport in via proton symport, periplasmatic | cytosine [periplasm] + H+ [periplasm] => cytosine [cytosol] + H+ [cytosol] | several | - | - | -
CU2tex: Cu2+ diffusion extracellular to periplasm | Cu2+ [extracellular space] <=> Cu2+ [periplasm] | several | - | - | -
Cuabcpp: Copper transport via ABC system, periplasmatic | ATP [cytosol] + Cu2+ [periplasm] + H2O [cytosol] => ADP [cytosol] + Cu2+ [cytosol] + H+ [cytosol] + phosphate [cytosol] | several | - | - | -
Cut1pp: Copper export via ATPase, periplasmatic | ATP [cytosol] + Cu2+ [cytosol] + H2O [cytosol] => ADP [cytosol] + Cu2+ [periplasm] + H+ [cytosol] + phosphate [cytosol] | several | - | - | -
CYNTtex: Cyanate diffusion extracellular to periplasm | Cyanate [extracellular space] <=> Cyanate [periplasm] | several | - | - | -
CYNTt2pp: Cyanate transport via proton symport, periplasmatic | Cyanate [periplasm] + H+ [periplasm] => Cyanate [cytosol] + H+ [cytosol] | several | - | - | -
CZPtex: Clonazepam diffusion extracellular to periplasm | Clonazepam [extracellular space] <=> Clonazepam [periplasm] | several | - | - | -
tCZPpp: Clonazepam transport, reversible, hypothetical reaction, periplasmatic | Clonazepam [periplasm] <=> Clonazepam [cytosol] | several | - | - | -
ETHSO3tex: ethanesulfonate diffusion extracellular to periplasm | ethanesulfonate [extracellular space] <=> ethanesulfonate [periplasm] | several | - | - | -
ETHSO3abcpp: ethanesulfonate transport via ABC system, periplasmatic | ATP [cytosol] + ethanesulfonate [periplasm] + H2O [cytosol] => ADP [cytosol] + ethanesulfonate [cytosol] + H+ [cytosol] + phosphate [cytosol] | several | - | - | -
ETOHtex: ethanol diffusion extracellular to periplasm | Ethanol [extracellular space] <=> Ethanol [periplasm] | several | - | - | -
ETOHt2rpp: ethanol reversible transport via proton symport, periplasmatic | Ethanol [periplasm] + H+ [periplasm] <=> Ethanol [cytosol] + H+ [cytosol] | several | - | - | -
FE2tex: Fe2+ diffusion extracellular to periplasm | Fe2+ [extracellular space] <=> Fe2+ [periplasm] | several | - | - | -
FE2abcpp: iron (II) transport via ABC system, periplasmatic | ATP [cytosol] + Fe2+ [periplasm] + H2O [cytosol] => ADP [cytosol] + Fe2+ [cytosol] + H+ [cytosol] + phosphate [cytosol] | several | - | - | -
FE3tex: Fe3+ diffusion extracellular to periplasm | Fe3+ [extracellular space] <=> Fe3+ [periplasm] | several | - | - | -
FE3abcpp: iron (III) transport via ABC system, periplasmatic | ATP [cytosol] + Fe3+ [periplasm] + H2O [cytosol] => ADP [cytosol] + Fe3+ [cytosol] + H+ [cytosol] + phosphate [cytosol] | several | 3.6.3.30 | - | -
FECRMtex: Ferrichrome diffusion extracellular to periplasm | Ferrichrome [extracellular space] <=> Ferrichrome [periplasm] | several | - | - | -
FECRMabcpp: Ferrichrome transport via ABC module, periplasmatic | ATP [cytosol] + Ferrichrome [periplasm] + H2O [cytosol] => ADP [cytosol] + Ferrichrome [cytosol] + H+ [cytosol] + phosphate [cytosol] | several | 3.6.3.34 | - | -
FRUtex: D-Fructose diffusion extracellular to periplasm | D-Fructose [extracellular space] <=> D-Fructose [periplasm] | several | - | - | -
FRUptspp: D-fructose transport via PEP:Pyr PTS, periplasmatic | D-Fructose [periplasm] + Phosphoenolpyruvate [cytosol] => D-Fructose 1-phosphate [cytosol] + Pyruvate [cytosol] | several | - | - | -
FUMtex: Fumarate diffusion extracellular to periplasm | Fumarate [extracellular space] <=> Fumarate [periplasm] | several | - | - | -
FUMt2_2pp: Fumarate transport via proton symport (2 H), periplasmatic | Fumarate [periplasm] + 2 H+ [periplasm] => Fumarate [cytosol] + 2 H+ [cytosol] | several | - | - | -
FUMtpp: Fumarate transport via diffusion, periplasmatic | Fumarate [cytosol] <=> Fumarate [periplasm] | several | - | - | -
GALCTN_Dtex: D-Galactonate diffusion extracellular to periplasm | D-Galactonate [extracellular space] <=> D-Galactonate [periplasm] | several | - | - | -
GALCTNt2rpp: D-galactonate transport via proton symport, reversible, periplasmatic | D-Galactonate [periplasm] + H+ [periplasm] <=> D-Galactonate [cytosol] + H+ [cytosol] | several | - | - | -
GALCT_Dtex: D-Galactarate diffusion extracellular to periplasm | D-Galactarate [extracellular space] <=> D-Galactarate [periplasm] | several | - | - | -
GALACtpp: galactarate transport in via proton symport, periplasmatic | D-Galactarate [periplasm] + H+ [periplasm] <=> D-Galactarate [cytosol] + H+ [cytosol] | several | - | - | -
GALTtex: galactitol diffusion extracellular to periplasm | galactitol [extracellular space] <=> galactitol [periplasm] | several | - | - | -
GALTptspp: Galactitol transport via PEP:Pyr PTS, periplasmatic | galactitol [periplasm] + Phosphoenolpyruvate [cytosol] => Galactitol 1-phosphate [cytosol] + Pyruvate [cytosol] | several | - | - | -
GAMtex: D-Glucosamine diffusion extracellular to periplasm | D-Glucosamine [extracellular space] <=> D-Glucosamine [periplasm] | several | - | - | -
GAMptspp: D-glucosamine transport via PEP:Pyr PTS, periplasmatic | D-Glucosamine [periplasm] + Phosphoenolpyruvate [cytosol] => D-Glucosamine 6-phosphate [cytosol] + Pyruvate [cytosol] | several | - | - | -
GCALDtex: glycolaldehyde diffusion extracellular to periplasm | glycolaldehyde [extracellular space] <=> glycolaldehyde [periplasm] | several | - | - | -
GCALDtpp: Glycoaldehydye reversible transport, periplasmatic | glycolaldehyde [periplasm] <=> glycolaldehyde [cytosol] | several | - | - | -
GLCNtex: D-gluconate diffusion extracellular to periplasm | D-gluconate [extracellular space] <=> D-gluconate [periplasm] | several | - | - | -
GLCRtex: D-glucarate(2-) diffusion extracellular to periplasm | D-glucarate(2-) [extracellular space] <=> D-glucarate(2-) [periplasm] | several | - | - | -
GLCRt2pp: glucarate transport in via proton symport, periplasmatic | D-glucarate(2-) [periplasm] + H+ [periplasm] <=> D-glucarate(2-) [cytosol] + H+ [cytosol] | several | - | - | -
GLC_Dtex: D-glucose diffusion extracellular to periplasm | D-glucose [extracellular space] <=> D-glucose [periplasm] | several | - | - | -
GLCptspp: D-glucose transport via PEP:Pyr PTS, periplasmatic | D-glucose [periplasm] + Phosphoenolpyruvate [cytosol] => D-Glucose 6-phosphate [cytosol] + Pyruvate [cytosol] | several | - | - | -
GLU_Ltex: L-glutamate diffusion extracellular to periplasm | L-glutamate [extracellular space] <=> L-glutamate [periplasm] | several | - | - | -
GLUabcpp: L-glutamate transport via ABC system, periplasmatic | ATP [cytosol] + L-glutamate [periplasm] + H2O [cytosol] => ADP [cytosol] + L-glutamate [cytosol] + H+ [cytosol] + phosphate [cytosol] | several | 3.6.3.21 | - | -
GLUt2rpp: L-glutamate transport via proton symport, reversible, periplasmatic | L-glutamate [periplasm] + H+ [periplasm] <=> L-glutamate [cytosol] + H+ [cytosol] | several | - | - | -
GLUt4rpp: Na+/glutamate symport (reversible), periplasmatic | L-glutamate [periplasm] + Sodium [periplasm] <=> L-glutamate [cytosol] + Sodium [cytosol] | several | - | - | -
GLYASNtex: Glycyl-L-asparagine diffusion extracellular to periplasm | Glycyl-L-asparagine [extracellular space] <=> Glycyl-L-asparagine [periplasm] | several | - | - | -
GLYASNabcpp: Glycyl-L-asparagine transport via ABC system, periplasmatic | ATP [cytosol] + Glycyl-L-asparagine [periplasm] + H2O [cytosol] => ADP [cytosol] + Glycyl-L-asparagine [cytosol] + H+ [cytosol] + phosphate [cytosol] | several | - | - | -
GLYASPtex: Glycyl-L-aspartate diffusion extracellular to periplasm | Glycyl-L-aspartate [extracellular space] <=> Glycyl-L-aspartate [periplasm] | several | - | - | -
GLYASPabcpp: Glycyl-L-aspartate transport via ABC system, periplasmatic | ATP [cytosol] + Glycyl-L-aspartate [periplasm] + H2O [cytosol] => ADP [cytosol] + Glycyl-L-aspartate [cytosol] + H+ [cytosol] + phosphate [cytosol] | several | - | - | -
GLYBtex: glycine betaine diffusion extracellular to periplasm | glycine betaine [extracellular space] <=> glycine betaine [periplasm] | several | - | - | -
GLYBabcpp: Glycine betaine transport via ABC system, periplasmatic | ATP [cytosol] + glycine betaine [periplasm] + H2O [cytosol] => ADP [cytosol] + glycine betaine [cytosol] + H+ [cytosol] + phosphate [cytosol] | several | - | - | -
GLYBt2rpp: Glycine betaine transport via proton symport, reversible, periplasmatic | glycine betaine [periplasm] + H+ [periplasm] <=> glycine betaine [cytosol] + H+ [cytosol] | several | - | - | -
GLYCYStex: Gly-Cys diffusion extracellular to periplasm | Gly-Cys [extracellular space] <=> Gly-Cys [periplasm] | several | - | - | -
GLYCYSabcpp: Gly-Cys ABC transporter, periplasmatic | ATP [cytosol] + Gly-Cys [periplasm] + H2O [cytosol] => ADP [cytosol] + Gly-Cys [cytosol] + H+ [cytosol] + phosphate [cytosol] | several | - | - | -
GLYGLNtex: Glycyl-L-glutamine diffusion extracellular to periplasm | Glycyl-L-glutamine [extracellular space] <=> Glycyl-L-glutamine [periplasm] | several | - | - | -
GLYGLNabcpp: Glycyl-L-glutamine transport via ABC system, periplasmatic | ATP [cytosol] + Glycyl-L-glutamine [periplasm] + H2O [cytosol] => ADP [cytosol] + Glycyl-L-glutamine [cytosol] + H+ [cytosol] + phosphate [cytosol] | several | - | - | -
GLYGLUtex: Glycyl-L-glutamate diffusion extracellular to periplasm | Glycyl-L-glutamate [extracellular space] <=> Glycyl-L-glutamate [periplasm] | several | - | - | -
GLYGLUabcpp: Glycyl-L-glutamate transport via ABC system, periplasmatic | ATP [cytosol] + Glycyl-L-glutamate [periplasm] + H2O [cytosol] => ADP [cytosol] + Glycyl-L-glutamate [cytosol] + H+ [cytosol] + phosphate [cytosol] | several | - | - | -
GLYLEUtex: Glycylleucine diffusion extracellular to periplasm | Glycylleucine [extracellular space] <=> Glycylleucine [periplasm] | several | - | - | -
GLYLEUPEPT1tcpp: Transport of Glycylleucine by the Apical Pept1 Amino Acid Transporters, periplasmatic | Glycylleucine [periplasm] + H+ [periplasm] => Glycylleucine [cytosol] + H+ [cytosol] | several | - | - | -
GLYMETtex: Glycyl-L-methionine diffusion extracellular to periplasm | Glycyl-L-methionine [extracellular space] <=> Glycyl-L-methionine [periplasm] | several | - | - | -
GLYMETabcpp: Glycyl-L-methionine transport via ABC system, periplasmatic | ATP [cytosol] + Glycyl-L-methionine [periplasm] + H2O [cytosol] => ADP [cytosol] + Glycyl-L-methionine [cytosol] + H+ [cytosol] + phosphate [cytosol] | several | - | - | -
GLYPHEtex: Glycylphenylalanine diffusion extracellular to periplasm | Glycylphenylalanine [extracellular space] <=> Glycylphenylalanine [periplasm] | several | - | - | -
GLYPHEabcpp: Glycyl-L-phenylalanine transport via ABC system, periplasmatic | ATP [cytosol] + Glycylphenylalanine [periplasm] + H2O [cytosol] => ADP [cytosol] + Glycylphenylalanine [cytosol] + H+ [cytosol] + phosphate [cytosol] | several | - | - | -
GLYPROtex: Glycylproline diffusion extracellular to periplasm | Glycylproline [extracellular space] <=> Glycylproline [periplasm] | several | - | - | -
GLYPROabcpp: Glycyl-L-proline transport via ABC system, periplasmatic | ATP [cytosol] + Glycylproline [periplasm] + H2O [cytosol] => ADP [cytosol] + Glycylproline [cytosol] + H+ [cytosol] + phosphate [cytosol] | several | - | - | -
GLYTYRtex: Glycyl-L-tyrosine diffusion extracellular to periplasm | Glycyl-L-tyrosine [extracellular space] <=> Glycyl-L-tyrosine [periplasm] | several | - | - | -